De Novo Triacylglycerol Biosynthesis TG(20:0/20:0/22:0) (SMP0096154, PW097177)

Organism: Drosophila melanogaster
Category: Metabolite Pathway / Metabolic

Description:
A triglyceride (TG, triacylglycerol, TAG, or triacylglyceride) is an ester derived from glycerol and three fatty acids. Triglycerides are the main constituents of body fat in humans and other animals, as well as vegetable fat (Wikipedia). De novo biosynthesis of triglycerides is also known as the phosphatidic acid pathway. All membrane-localized enzymes are coloured dark green in the image. First, dihydroxyacetone phosphate (or glycerone phosphate) from glycolysis is used by the cytoplasmic enzyme glycerol-3-phosphate dehydrogenase [NAD(+)] to synthesize sn-glycerol 3-phosphate. Second, the mitochondrial outer membrane enzyme glycerol-3-phosphate acyltransferase esterifies an acyl-group to the sn-1 position of sn-glycerol 3-phosphate to form 1-acyl-sn-glycerol 3-phosphate (lysophosphatidic acid or LPA). The next three steps are localized to the endoplasmic reticulum membrane. The enzyme 1-acyl-sn-glycerol-3-phosphate acyltransferase converts LPA into phosphatidic acid (1,2-diacyl-sn-glycerol 3-phosphate) by esterifying an acyl-group to the sn-2 position of the glycerol backbone. Next, phosphatidate phosphatase catalyzes the conversion of phosphatidic acid into diacylglycerol. Last, the enzyme diacylglycerol O-acyltransferase synthesizes triacylglycerol from diacylglycerol and a fatty acyl-CoA.

Proteins:
Putative phosphatidate phosphatase (wun, Q9V576); BcDNA.GH07066 (mino, Q9Y137); O-acyltransferase (CG8112, Q8MYW9); 1-acyl-sn-glycerol-3-phosphate acyltransferase (Agpat1, Q9VYJ4); Glycerol-3-phosphate dehydrogenase [NAD(+)], cytoplasmic (Gpdh, Q9VML0)

Metabolites:
Coenzyme A; DG(20:0/20:0/0:0); Dihydroxyacetone phosphate; Docosanoyl-CoA; Eicosanoyl-CoA; Glycerol 3-phosphate; Hydrogen Ion; LPA(20:0/0:0); NAD; NADH; PA(20:0/20:0); Phosphate; TG(20:0/20:0/22:0); Water

Reactions:
1. NADH + Dihydroxyacetone phosphate + Hydrogen Ion => NAD + Glycerol 3-phosphate; catalyst: Glycerol-3-phosphate dehydrogenase [NAD(+)], cytoplasmic (Gpdh)
2. Eicosanoyl-CoA + Glycerol 3-phosphate => Coenzyme A + LPA(20:0/0:0); catalyst: BcDNA.GH07066 (mino)
3. Transport: LPA(20:0/0:0) [Mitochondrial Outer Membrane] => LPA(20:0/0:0) [Endoplasmic Reticulum Membrane]
4. Eicosanoyl-CoA + LPA(20:0/0:0) => Coenzyme A + PA(20:0/20:0); catalyst: 1-acyl-sn-glycerol-3-phosphate acyltransferase (Agpat1)
5. Water + PA(20:0/20:0) => DG(20:0/20:0/0:0) + Phosphate; catalyst: Phosphatidate phosphatase (wun)
6. Docosanoyl-CoA + DG(20:0/20:0/0:0) => Coenzyme A + TG(20:0/20:0/22:0); catalyst: O-acyltransferase (CG8112)

Linked pathways:
Glycolysis via Dihydroxyacetone phosphate

References:
PMID 8944226, PMID 21676256, PMID 21985965, PMID 10731132, PMID 12537568, PMID 12537572, PMID 8985246